Nucleotide metabolism - Pseudomonas aeruginosa PA1R
KEGG pathway paer01232
Organism: Pseudomonas aeruginosa PA1R (Prokaryotes > Bacteria > other Gammaproteobacteria > Pseudomonas)
Derived from the reference map by orthology, which does not show that the pathway is active here.
Class: Pathway map

## Deoxyribonucleotide biosynthesis, ADP/GDP/CDP/UDP => dATP/dGTP/dCTP/dUTP (module M00053, complete in this genome)
1) ADP => dADP. dADP + Thioredoxin disulfide + H2O <=> Thioredoxin + ADP (R02017, EC 1.17.4.1). Catalysed by ribonucleoside-diphosphate reductase alpha chain: PA1R_gp3431, PA1R_gp4767; ribonucleoside-diphosphate reductase beta chain: PA1R_gp4766.
2) dADP <=> dATP. ATP + dADP <=> ADP + dATP (R01137, EC 2.7.4.6). Catalysed by nucleoside-diphosphate kinase: PA1R_gp1672.
3) New starting compound: GDP => dGDP. dGDP + Thioredoxin disulfide + H2O <=> GDP + Thioredoxin (R02019, EC 1.17.4.1). Catalysed by ribonucleoside-diphosphate reductase alpha chain: PA1R_gp3431, PA1R_gp4767; ribonucleoside-diphosphate reductase beta chain: PA1R_gp4766.
4) dGDP <=> dGTP. ATP + dGDP <=> ADP + dGTP (R01857, EC 2.7.4.6). Catalysed by nucleoside-diphosphate kinase: PA1R_gp1672.
5) New starting compound: CDP => dCDP. dCDP + Thioredoxin disulfide + H2O <=> Thioredoxin + CDP (R02024, EC 1.17.4.1). Catalysed by ribonucleoside-diphosphate reductase alpha chain: PA1R_gp3431, PA1R_gp4767; ribonucleoside-diphosphate reductase beta chain: PA1R_gp4766.
6) dCDP <=> dCTP. ATP + dCDP <=> ADP + dCTP (R02326, EC 2.7.4.6). Catalysed by nucleoside-diphosphate kinase: PA1R_gp1672.
7) New starting compound: UDP <=> dUDP. dUDP + Thioredoxin disulfide + H2O <=> Thioredoxin + UDP (R02018, EC 1.17.4.1). Catalysed by ribonucleoside-diphosphate reductase alpha chain: PA1R_gp3431, PA1R_gp4767; ribonucleoside-diphosphate reductase beta chain: PA1R_gp4766.
8) dUDP <=> dUTP. ATP + dUDP <=> ADP + dUTP (R02331, EC 2.7.4.6). Catalysed by nucleoside-diphosphate kinase: PA1R_gp1672.

## Pyrimidine deoxyribonucleotide biosynthesis, UDP => dTTP (module M00938, complete in this genome)
1) UDP <=> dUDP. Reaction R02018 (PA1R_gp3431, PA1R_gp4767, PA1R_gp4766), as in step 7 of module M00053.
2) dUDP <=> dUTP. Reaction R02331 (PA1R_gp1672), as in step 8 of module M00053.
3) dUTP => dUMP. dUTP + H2O <=> dUMP + Diphosphate (R02100, EC 3.6.1.23). Catalysed by dUTP diphosphatase: PA1R_gp3252.
4) dUMP => dTMP. dUMP + 5,10-Methylenetetrahydrofolate <=> Dihydrofolate + dTMP (R02101, EC 2.1.1.45). Catalysed by thymidylate synthase: PA1R_gp3853.
5) dTMP => dTDP. ATP + dTMP <=> ADP + dTDP (R02094, EC 2.7.4.9). Catalysed by dTMP kinase: PA1R_gp0795.
6) dTDP <=> dTTP. ATP + dTDP <=> ADP + dTTP (R02093, EC 2.7.4.6). Catalysed by nucleoside-diphosphate kinase: PA1R_gp1672.

## Guanine ribonucleotide biosynthesis, IMP => GDP,GTP (module M00050, complete in this genome)
1) IMP => Xanthosine 5'-phosphate. IMP + NAD+ + H2O <=> Xanthosine 5'-phosphate + NADH + H+ (R01130, EC 1.1.1.205). Catalysed by IMP dehydrogenase: PA1R_gp1634.
2) Xanthosine 5'-phosphate => GMP. ATP + Xanthosine 5'-phosphate + Ammonia <=> AMP + Diphosphate + GMP (R01230, EC 6.3.5.2). Catalysed by GMP synthase (glutamine-hydrolysing): PA1R_gp1633. Alternatively: ATP + Xanthosine 5'-phosphate + L-Glutamine + H2O <=> AMP + Diphosphate + GMP + L-Glutamate (R01231, EC 6.3.5.2). Catalysed by GMP synthase (glutamine-hydrolysing): PA1R_gp1633.
3) GMP <=> GDP. ATP + GMP <=> ADP + GDP (R00332, EC 2.7.4.8). Catalysed by guanylate kinase: PA1R_gp3267.
4) GDP <=> GTP. ATP + GDP <=> ADP + GTP (R00330, EC 2.7.4.6). Catalysed by nucleoside-diphosphate kinase: PA1R_gp1672.

## Pyrimidine ribonucleotide biosynthesis, UMP => UDP/UTP,CDP/CTP (module M00052, complete in this genome)
1) UMP <=> UDP. ATP + UMP <=> ADP + UDP (R00158, EC 2.7.4.22). Catalysed by uridylate kinase: PA1R_gp1471.
2) UDP <=> UTP. ATP + UDP <=> ADP + UTP (R00156, EC 2.7.4.6). Catalysed by nucleoside-diphosphate kinase: PA1R_gp1672.
3) UTP => CTP. ATP + UTP + Ammonia <=> ADP + Orthophosphate + CTP (R00571, EC 6.3.4.2). Catalysed by CTP synthase: PA1R_gp1454. Alternatively: ATP + UTP + L-Glutamine + H2O <=> ADP + Orthophosphate + CTP + L-Glutamate (R00573, EC 6.3.4.2). Catalysed by CTP synthase: PA1R_gp1454.
4) CTP <=> CDP. ATP + CDP <=> ADP + CTP (R00570, EC 2.7.4.6). Catalysed by nucleoside-diphosphate kinase: PA1R_gp1672.

## Adenine ribonucleotide degradation, AMP => Urate (module M00958, complete in this genome)
1) AMP => IMP. Reaction R00181. No gene is listed for this step.
2) IMP => Inosine. IMP + H2O <=> Inosine + Orthophosphate (R01126, EC 3.1.3.5, 3.1.3.-). Catalysed by 5'/3'-nucleotidase: PA1R_gp1443; GMP/IMP 5'-nucleotidase: PA1R_gp3108.
3) From the substrate of step 1: AMP => Adenosine. AMP + H2O <=> Adenosine + Orthophosphate (R00183, EC 3.1.3.5). Catalysed by 5'/3'-nucleotidase: PA1R_gp1443.
4) Adenosine => Inosine. Adenosine + H2O <=> Inosine + Ammonia (R01560, EC 3.5.4.4). Catalysed by purine-nucleoside/S-methyl-5'-thioadenosine phosphorylase / adenosine deaminase: PA1R_gp2446, PA1R_gp5051.
5) Inosine <=> Hypoxanthine. Inosine + Orthophosphate <=> Hypoxanthine + alpha-D-Ribose 1-phosphate (R01863, EC 2.4.2.1). Catalysed by purine-nucleoside/S-methyl-5'-thioadenosine phosphorylase / adenosine deaminase: PA1R_gp2446, PA1R_gp5051; purine/pyrimidine-nucleoside phosphorylase: PA1R_gp5155.
6) Hypoxanthine => Xanthine. Hypoxanthine + NAD+ + H2O <=> Xanthine + NADH + H+ (R01768, EC 1.17.1.4). Catalysed by xanthine dehydrogenase YagR molybdenum-binding subunit: PA1R_gp5563; xanthine dehydrogenase YagS FAD-binding subunit: PA1R_gp5562; xanthine dehydrogenase small subunit: PA1R_gp5106; xanthine dehydrogenase large subunit: PA1R_gp5105; xanthine dehydrogenase YagT iron-sulfur-binding subunit: PA1R_gp5561.
7) Xanthine => Urate. Xanthine + NAD+ + H2O <=> Urate + NADH + H+ (R02103, EC 1.17.1.4). Catalysed by xanthine dehydrogenase YagR molybdenum-binding subunit: PA1R_gp5563; xanthine dehydrogenase YagS FAD-binding subunit: PA1R_gp5562; xanthine dehydrogenase small subunit: PA1R_gp5106; xanthine dehydrogenase large subunit: PA1R_gp5105; xanthine dehydrogenase YagT iron-sulfur-binding subunit: PA1R_gp5561.

## Adenine ribonucleotide biosynthesis, IMP => ADP,ATP (module M00049, complete in this genome)
1) IMP => N6-(1,2-Dicarboxyethyl)-AMP. GTP + IMP + L-Aspartate <=> GDP + Orthophosphate + N6-(1,2-Dicarboxyethyl)-AMP (R01135, EC 6.3.4.4). Catalysed by adenylosuccinate synthase: PA1R_gp2862.
2) N6-(1,2-Dicarboxyethyl)-AMP => AMP. N6-(1,2-Dicarboxyethyl)-AMP <=> Fumarate + AMP (R01083, EC 4.3.2.2). Catalysed by adenylosuccinate lyase: PA1R_gp0430.
3) AMP <=> ADP. ATP + AMP <=> 2 ADP (R00127, EC 2.7.4.3). Catalysed by adenylate kinase: PA1R_gp1543.
4) ADP <=> ATP. ATP + NDP <=> ADP + Nucleoside triphosphate (R00331, EC 2.7.4.6). Catalysed by nucleoside-diphosphate kinase: PA1R_gp1672.

## Guanine ribonucleotide degradation, GMP => Urate (module M00959, complete in this genome)
1) GMP => Guanosine. GMP + H2O <=> Guanosine + Orthophosphate (R01227, EC 3.1.3.5, 3.1.3.-). Catalysed by 5'/3'-nucleotidase: PA1R_gp1443; GMP/IMP 5'-nucleotidase: PA1R_gp3108.
2) Guanosine <=> Guanine. Guanosine + Orthophosphate <=> Guanine + alpha-D-Ribose 1-phosphate (R02147, EC 2.4.2.1). Catalysed by purine-nucleoside/S-methyl-5'-thioadenosine phosphorylase / adenosine deaminase: PA1R_gp2446, PA1R_gp5051; purine/pyrimidine-nucleoside phosphorylase: PA1R_gp5155.
3) Guanine => Xanthine. Guanine + H2O <=> Xanthine + Ammonia (R01676, EC 3.5.4.3). Catalysed by guanine deaminase: PA1R_gp0293, PA1R_gp3648, PA1R_gp5103.
4) Xanthine => Urate. Reaction R02103 (PA1R_gp5563, PA1R_gp5562, PA1R_gp5106, PA1R_gp5105, PA1R_gp5561), as in step 7 of module M00958.

## Further reactions
* AMP => Adenine. AMP + H2O <=> Adenine + D-Ribose 5-phosphate (R00182, EC 3.2.2.4). Catalysed by AMP nucleosidase: PA1R_gp1861; pyrimidine/purine-5'-nucleotide nucleosidase: PA1R_gp2006.
* Adenine <=> AMP. AMP + Diphosphate <=> Adenine + 5-Phospho-alpha-D-ribose 1-diphosphate (R00190, EC 2.4.2.7). Catalysed by adenine phosphoribosyltransferase: PA1R_gp5124.
* Adenine => Hypoxanthine. Adenine + H2O <=> Hypoxanthine + Ammonia (R01244, EC 3.5.4.2). Catalysed by adenine deaminase: PA1R_gp3662.
* Hypoxanthine => IMP. IMP + Diphosphate <=> Hypoxanthine + 5-Phospho-alpha-D-ribose 1-diphosphate (R01132, EC 2.4.2.8). Catalysed by hypoxanthine phosphoribosyltransferase: PA1R_gp2553.
* dGTP => Deoxyguanosine. dGTP + H2O <=> Deoxyguanosine + Triphosphate (R01856, EC 3.1.5.1). Catalysed by dGTPase: PA1R_gp0878, PA1R_gp4737.
* dGMP => Deoxyguanosine. dGMP + H2O <=> Deoxyguanosine + Orthophosphate (R01968, EC 3.1.3.5). Catalysed by 5'/3'-nucleotidase: PA1R_gp1443.
* Guanine => GMP. GMP + Diphosphate <=> Guanine + 5-Phospho-alpha-D-ribose 1-diphosphate (R01229, EC 2.4.2.22, 2.4.2.8). Catalysed by hypoxanthine phosphoribosyltransferase: PA1R_gp2553; xanthine phosphoribosyltransferase: PA1R_gp3231.
* dGMP <=> dGDP. ATP + dGMP <=> ADP + dGDP (R02090, EC 2.7.4.8). Catalysed by guanylate kinase: PA1R_gp3267.
* CMP => Cytosine. CMP + H2O <=> Cytosine + D-Ribose 5-phosphate (R00510, EC 3.2.2.10). Catalysed by pyrimidine/purine-5'-nucleotide nucleosidase: PA1R_gp2006.
* Cytosine => Uracil. Cytosine + H2O <=> Uracil + Ammonia (R00974, EC 3.5.4.1). Catalysed by cytosine/creatinine deaminase: PA1R_gp3949.
* Uracil => UMP. UMP + Diphosphate <=> Uracil + 5-Phospho-alpha-D-ribose 1-diphosphate (R00966, EC 2.4.2.9). Catalysed by uracil phosphoribosyltransferase: PA1R_gp2554; pyrimidine operon attenuation protein / uracil phosphoribosyltransferase: PA1R_gp3914.
* UMP => Uridine. UMP + H2O <=> Uridine + Orthophosphate (R00963, EC 3.1.3.5). Catalysed by 5'/3'-nucleotidase: PA1R_gp1443.
* UMP => Uracil. UMP + H2O <=> Uracil + D-Ribose 5-phosphate (R12955, EC 3.2.2.10). Catalysed by pyrimidine/purine-5'-nucleotide nucleosidase: PA1R_gp2006.
* Uridine <=> Uracil. Uridine + Orthophosphate <=> Uracil + alpha-D-Ribose 1-phosphate (R01876, EC 2.4.2.2). Catalysed by purine/pyrimidine-nucleoside phosphorylase: PA1R_gp5155.
* CMP => Cytidine. CMP + H2O <=> Cytidine + Orthophosphate (R00511, EC 3.1.3.5). Catalysed by 5'/3'-nucleotidase: PA1R_gp1443.
* CMP <=> CDP. ATP + CMP <=> ADP + CDP (R00512, EC 2.7.4.25). Catalysed by CMP/dCMP kinase: PA1R_gp0994.
* Cytidine <=> Cytosine. Cytidine + Orthophosphate <=> Cytosine + alpha-D-Ribose 1-phosphate (R02296, EC 2.4.2.2). Catalysed by purine/pyrimidine-nucleoside phosphorylase: PA1R_gp5155.
* dUMP => dUDP. ATP + dUMP <=> ADP + dUDP (R02098, EC 2.7.4.9). Catalysed by dTMP kinase: PA1R_gp0795.
* dUMP => Deoxyuridine. dUMP + H2O <=> Deoxyuridine + Orthophosphate (R02102, EC 3.1.3.5). Catalysed by 5'/3'-nucleotidase: PA1R_gp1443.
* dCMP => Deoxycytidine. dCMP + H2O <=> Deoxycytidine + Orthophosphate (R01664, EC 3.1.3.5). Catalysed by 5'/3'-nucleotidase: PA1R_gp1443.
* dCMP <=> dCDP. ATP + dCMP <=> ADP + dCDP (R01665, EC 2.7.4.25). Catalysed by CMP/dCMP kinase: PA1R_gp0994.
* dCTP => dUTP. dCTP + H2O <=> dUTP + Ammonia (R02325, EC 3.5.4.13). Catalysed by dCTP deaminase: PA1R_gp1321.
* dTMP => Thymidine. dTMP + H2O <=> Thymidine + Orthophosphate (R01569, EC 3.1.3.5). Catalysed by 5'/3'-nucleotidase: PA1R_gp1443.
* dTMP => Thymine. dTMP + H2O <=> Thymine + 2-Deoxy-D-ribose 1-phosphate (R12956, EC 3.2.2.10). Catalysed by pyrimidine/purine-5'-nucleotide nucleosidase: PA1R_gp2006.
* Thymidine <=> Thymine. Thymidine + Orthophosphate <=> Thymine + 2-Deoxy-D-ribose 1-phosphate (R01570, EC 2.4.2.2). Catalysed by purine/pyrimidine-nucleoside phosphorylase: PA1R_gp5155.
* dTTP => dTMP. dTTP + H2O <=> dTMP + Diphosphate (R11323, EC 3.6.1.9, 3.6.1.-). Catalysed by nucleoside triphosphate diphosphatase: PA1R_gp4461; nucleoside triphosphate pyrophosphatase: PA1R_gp2378.
* Adenosine <=> Adenine. Adenosine + Orthophosphate <=> Adenine + alpha-D-Ribose 1-phosphate (R01561, EC 2.4.2.1). Catalysed by purine-nucleoside/S-methyl-5'-thioadenosine phosphorylase / adenosine deaminase: PA1R_gp2446, PA1R_gp5051; purine/pyrimidine-nucleoside phosphorylase: PA1R_gp5155.
* Xanthine => Xanthosine 5'-phosphate. Xanthosine 5'-phosphate + Diphosphate <=> Xanthine + 5-Phospho-alpha-D-ribose 1-diphosphate (R02142, EC 2.4.2.22, 2.4.2.8). Catalysed by hypoxanthine phosphoribosyltransferase: PA1R_gp2553; xanthine phosphoribosyltransferase: PA1R_gp3231.
* Xanthosine 5'-phosphate => Xanthosine. Xanthosine 5'-phosphate + H2O <=> Xanthosine + Orthophosphate (R02719, EC 3.1.3.5). Catalysed by 5'/3'-nucleotidase: PA1R_gp1443.
* Xanthosine <=> Xanthine. Xanthosine + Orthophosphate <=> Xanthine + alpha-D-Ribose 1-phosphate (R02297, EC 2.4.2.1). Catalysed by purine/pyrimidine-nucleoside phosphorylase: PA1R_gp5155.
* ATP => AMP. ATP + H2O <=> AMP + Diphosphate (R00087, EC 3.6.1.9). Catalysed by nucleoside triphosphate diphosphatase: PA1R_gp4461.
* ATP => dATP. ATP + Formate <=> dATP + CO2 + H2O (R11634, EC 1.1.98.6). Catalysed by ribonucleoside-triphosphate reductase (formate): PA1R_gp5550.
* GTP => GMP. GTP + H2O <=> GMP + Diphosphate (R00426, EC 3.6.1.9). Catalysed by nucleoside triphosphate diphosphatase: PA1R_gp4461.
* GTP => dGTP. GTP + Formate <=> dGTP + CO2 + H2O (R11633, EC 1.1.98.6). Catalysed by ribonucleoside-triphosphate reductase (formate): PA1R_gp5550.
* UTP => UMP. UTP + H2O <=> UMP + Diphosphate (R00662, EC 3.6.1.9, 3.6.1.-). Catalysed by nucleoside triphosphate diphosphatase: PA1R_gp4461; nucleoside triphosphate pyrophosphatase: PA1R_gp2378; UTP pyrophosphatase: PA1R_gp4070.
* UTP => dUTP. UTP + Formate <=> dUTP + CO2 + H2O (R11635, EC 1.1.98.6). Catalysed by ribonucleoside-triphosphate reductase (formate): PA1R_gp5550.
* CTP => CMP. CTP + H2O <=> CMP + Diphosphate (R00515, EC 3.6.1.9, 3.6.1.-). Catalysed by nucleoside triphosphate diphosphatase: PA1R_gp4461; nucleoside triphosphate pyrophosphatase: PA1R_gp2378.
* CTP => dCTP. CTP + Formate <=> dCTP + CO2 + H2O (R11636, EC 1.1.98.6). Catalysed by ribonucleoside-triphosphate reductase (formate): PA1R_gp5550.
* XTP => Xanthosine 5'-phosphate. XTP + H2O <=> Xanthosine 5'-phosphate + Diphosphate (R02720, EC 3.6.1.66). Catalysed by XTP/dITP diphosphohydrolase: PA1R_gp3898.
* dIDP <=> dITP. ATP + dIDP <=> ADP + dITP (R03530, EC 2.7.4.6). Catalysed by nucleoside-diphosphate kinase: PA1R_gp1672.
* dITP => 2'-Deoxyinosine 5'-phosphate. dITP + H2O <=> 2'-Deoxyinosine 5'-phosphate + Diphosphate (R03531, EC 3.6.1.66). Catalysed by XTP/dITP diphosphohydrolase: PA1R_gp3898.
* 2'-Deoxyinosine 5'-phosphate => Deoxyinosine. 2'-Deoxyinosine 5'-phosphate + H2O <=> Deoxyinosine + Orthophosphate (R12958, EC 3.1.3.5). Catalysed by 5'/3'-nucleotidase: PA1R_gp1443.
* IDP <=> ITP. ATP + IDP <=> ADP + ITP (R00722, EC 2.7.4.6). Catalysed by nucleoside-diphosphate kinase: PA1R_gp1672.
* dAMP <=> dADP. ATP + dAMP <=> ADP + dADP (R01547, EC 2.7.4.3). Catalysed by adenylate kinase: PA1R_gp1543.
* dAMP => Deoxyadenosine. dAMP + H2O <=> Deoxyadenosine + Orthophosphate (R02088, EC 3.1.3.5). Catalysed by 5'/3'-nucleotidase: PA1R_gp1443.

## Modules complete in this genome
* Adenine ribonucleotide biosynthesis, IMP => ADP,ATP (M00049)
* Guanine ribonucleotide biosynthesis, IMP => GDP,GTP (M00050)
* Pyrimidine ribonucleotide biosynthesis, UMP => UDP/UTP,CDP/CTP (M00052)
* Deoxyribonucleotide biosynthesis, ADP/GDP/CDP/UDP => dATP/dGTP/dCTP/dUTP (M00053)
* Pyrimidine deoxyribonucleotide biosynthesis, UDP => dTTP (M00938)
* Guanine ribonucleotide degradation, GMP => Urate (M00959)
* Adenine ribonucleotide degradation, AMP => Urate (M00958)
